BiGGr 562_19635: Transport (part 2 of 2)
Organism: Escherichia coli (genome 562.19635)
132 reactions and 102 genes.
The model file names no subsystems; reactions are grouped by the subsystem or pathway that their identifiers have in BiGG, VMH, KEGG or MetaCyc, so a group may be only a fragment of its pathway.

73. Phosphatidylglycerophosphate transport via ABC system (n-C16:1, periplasm) (__Ecoli_panGEMs__PGP161abcpp)
   ATP(4-) [cytosol] + H2O [cytosol] + Phosphatidylglycerophosphate (dihexadec-9-enoyl, n-C16:1) [cytosol] => ADP(3-) [cytosol] + hydron [cytosol] + Phosphatidylglycerophosphate (dihexadec-9-enoyl, n-C16:1) [periplasm] + phosphate [cytosol]
   Genes: OHNHADJM_00900

74. Phosphatidylglycerophosphate transport via ABC system (n-C18:1, periplasm) (__Ecoli_panGEMs__PGP181abcpp)
   ATP(4-) [cytosol] + H2O [cytosol] + Phosphatidylglycerophosphate (dioctadec-11-enoyl, n-C18:1) [cytosol] => ADP(3-) [cytosol] + hydron [cytosol] + Phosphatidylglycerophosphate (dioctadec-11-enoyl, n-C18:1) [periplasm] + phosphate [cytosol]
   Genes: OHNHADJM_00900

75. Phosphatidate transport via ABC system (n-C12:0, periplasm) (__Ecoli_panGEMs__PA120abcpp)
   ATP(4-) [cytosol] + H2O [cytosol] + 1,2-didodecanoyl-sn-glycerol 3-phosphate [cytosol] => ADP(3-) [cytosol] + hydron [cytosol] + 1,2-didodecanoyl-sn-glycerol 3-phosphate [periplasm] + phosphate [cytosol]
   Genes: OHNHADJM_00900

76. Phosphatidate transport via ABC system (n-C18:1, periplasm) (__Ecoli_panGEMs__PA181abcpp)
   ATP(4-) [cytosol] + H2O [cytosol] + 1,2-dioctadec-11-enoyl-sn-glycerol 3-phosphate [cytosol] => ADP(3-) [cytosol] + hydron [cytosol] + 1,2-dioctadec-11-enoyl-sn-glycerol 3-phosphate [periplasm] + phosphate [cytosol]
   Genes: OHNHADJM_00900

77. 2-Acyl-sn-glycero-3-phosphoglycerol (n-C14:0) transporter via facilitated diffusion (periplasm) (__Ecoli_panGEMs__2AGPG140tipp)
   2-Acyl-sn-glycero-3-phosphoglycerol (n-C14:0) [periplasm] => 2-Acyl-sn-glycero-3-phosphoglycerol (n-C14:0) [cytosol]
   Genes: OHNHADJM_02874

78. 2-Acyl-sn-glycero-3-phosphoglycerol (n-C16:0) transporter via facilitated diffusion (periplasm) (__Ecoli_panGEMs__2AGPG160tipp)
   2-Acyl-sn-glycero-3-phosphoglycerol (n-C16:0) [periplasm] => 2-Acyl-sn-glycero-3-phosphoglycerol (n-C16:0) [cytosol]
   Genes: OHNHADJM_02874

79. Phosphatidylglycerol transport via ABC system (n-C16:0, periplasm) (__Ecoli_panGEMs__PG160abcpp)
   ATP(4-) [cytosol] + H2O [cytosol] + Phosphatidylglycerol (dihexadecanoyl, n-C16:0) [cytosol] => ADP(3-) [cytosol] + hydron [cytosol] + Phosphatidylglycerol (dihexadecanoyl, n-C16:0) [periplasm] + phosphate [cytosol]
   Genes: OHNHADJM_00900

80. Phosphatidylglycerophosphate transport via ABC system (n-C14:0, periplasm) (__Ecoli_panGEMs__PGP140abcpp)
   ATP(4-) [cytosol] + H2O [cytosol] + Phosphatidylglycerophosphate (ditetradecanoyl, n-C14:0) [cytosol] => ADP(3-) [cytosol] + hydron [cytosol] + Phosphatidylglycerophosphate (ditetradecanoyl, n-C14:0) [periplasm] + phosphate [cytosol]
   Genes: OHNHADJM_00900

81. Maltohexaose transport via diffusion (extracellular to periplasm) irreversible (__Ecoli_panGEMs__MALTHXtexi)
   Maltohexaose [extracellular space] => Maltohexaose [periplasm]
   Genes: OHNHADJM_04155

82. Maltohexaose transport via ABC system (periplasm) (__Ecoli_panGEMs__MALTHXabcpp)
   ATP(4-) [cytosol] + H2O [cytosol] + Maltohexaose [periplasm] => ADP(3-) [cytosol] + hydron [cytosol] + Maltohexaose [cytosol] + phosphate [cytosol]
   Genes: OHNHADJM_04153 and OHNHADJM_04151 and OHNHADJM_04152 and OHNHADJM_04154

83. 2,3-diaminopropionate transport via diffusion (__Ecoli_panGEMs__23DAPPAtex)
   2,3-diaminopropionate [extracellular space] <=> 2,3-diaminopropionate [periplasm]
   Genes: OHNHADJM_00318 or OHNHADJM_00915 or OHNHADJM_01433 or OHNHADJM_02245

84. Murein polymerizing transglycosylase (__Ecoli_panGEMs__MPTG)
   2 undecaprenyldiphospho-N-acetyl-(N-acetylglucosaminyl)muramoyl-L-alanyl-D-gamma-glutamyl-meso-2,6-diaminopimeloyl-D-alanyl-D-alanine(4-) [cytosol] => 2 hydron [cytosol] + Two linked disacharide pentapeptide murein units (uncrosslinked, middle of chain) [periplasm] + 2 ditrans,polycis-undecaprenyl diphosphate(3-) [cytosol]
   Genes: (OHNHADJM_01034 and OHNHADJM_00086 and OHNHADJM_03322) or (OHNHADJM_03504 and OHNHADJM_01034 and OHNHADJM_00086) or (OHNHADJM_02561 and OHNHADJM_01034 and OHNHADJM_00086) or (OHNHADJM_00148 and OHNHADJM_01034 and OHNHADJM_00086)

85. Murein polymerizing transglycosylase 2 (three linked units) (__Ecoli_panGEMs__MPTG2)
   Two linked disacharide pentapeptide murein units (uncrosslinked, middle of chain) [periplasm] + undecaprenyldiphospho-N-acetyl-(N-acetylglucosaminyl)muramoyl-L-alanyl-D-gamma-glutamyl-meso-2,6-diaminopimeloyl-D-alanyl-D-alanine(4-) [cytosol] => hydron [cytosol] + Three linked disacharide pentapeptide murein units (uncrosslinked, middle of chain) [periplasm] + ditrans,polycis-undecaprenyl diphosphate(3-) [cytosol]
   Genes: (OHNHADJM_00148 and OHNHADJM_01034 and OHNHADJM_00086) or (OHNHADJM_01034 and OHNHADJM_00086 and OHNHADJM_03322) or (OHNHADJM_03504 and OHNHADJM_01034 and OHNHADJM_00086) or (OHNHADJM_02561 and OHNHADJM_01034 and OHNHADJM_00086)

86. glucose transport via diffusion (extracellular to periplasm) (GLCtex:2)
   D-glucopyranose [extracellular space] <=> D-glucopyranose [periplasm]
   Genes: OHNHADJM_00318 or OHNHADJM_00915 or OHNHADJM_01433 or OHNHADJM_02245

87. Core oligosaccharide lipid A transport via ABC system (periplasm) (__Ecoli_panGEMs__COLIPAabcpp)
   ATP(4-) [cytosol] + Core oligosaccharide lipid A [cytosol] + H2O [cytosol] => ADP(3-) [cytosol] + Core oligosaccharide lipid A [periplasm] + hydron [cytosol] + phosphate [cytosol]
   Genes: OHNHADJM_00900

88. Core oligosaccharide lipid A transport via ABC system (periplasm to extracellular) (__Ecoli_panGEMs__COLIPAabctex)
   ATP(4-) [cytosol] + Core oligosaccharide lipid A [periplasm] + H2O [cytosol] => ADP(3-) [cytosol] + Core oligosaccharide lipid A [extracellular space] + hydron [cytosol] + phosphate [cytosol]
   Genes: OHNHADJM_00644 and OHNHADJM_03314 and OHNHADJM_04399 and OHNHADJM_03315 and OHNHADJM_03313 and OHNHADJM_00053 and OHNHADJM_04398

89. Phosphatidylethanolamine transport via ABC system (n-C14:1, periplasm) (__Ecoli_panGEMs__PE141abcpp)
   ATP(4-) [cytosol] + H2O [cytosol] + Phosphatidylethanolamine (ditetradec-7-enoyl, n-C14:1) [cytosol] => ADP(3-) [cytosol] + hydron [cytosol] + Phosphatidylethanolamine (ditetradec-7-enoyl, n-C14:1) [periplasm] + phosphate [cytosol]
   Genes: OHNHADJM_00900

90. Phosphatidylethanolamine transport via ABC system (n-C16:1, periplasm) (__Ecoli_panGEMs__PE161abcpp)
   ATP(4-) [cytosol] + H2O [cytosol] + Phosphatidylethanolamine (dihexadec-9enoyl, n-C16:1) [cytosol] => ADP(3-) [cytosol] + hydron [cytosol] + Phosphatidylethanolamine (dihexadec-9enoyl, n-C16:1) [periplasm] + phosphate [cytosol]
   Genes: OHNHADJM_00900

91. Phosphatidylglycerol transport via ABC system (n-C14:0, periplasm) (__Ecoli_panGEMs__PG140abcpp)
   ATP(4-) [cytosol] + H2O [cytosol] + Phosphatidylglycerol (ditetradecanoyl, n-C14:0) [cytosol] => ADP(3-) [cytosol] + hydron [cytosol] + Phosphatidylglycerol (ditetradecanoyl, n-C14:0) [periplasm] + phosphate [cytosol]
   Genes: OHNHADJM_00900

92. Phosphatidylglycerol transport via ABC system (n-C14:1, periplasm) (__Ecoli_panGEMs__PG141abcpp)
   ATP(4-) [cytosol] + H2O [cytosol] + Phosphatidylglycerol (ditetradec-7-enoyl, n-C14:1) [cytosol] => ADP(3-) [cytosol] + hydron [cytosol] + Phosphatidylglycerol (ditetradec-7-enoyl, n-C14:1) [periplasm] + phosphate [cytosol]
   Genes: OHNHADJM_00900

93. Phosphatidylglycerol transport via ABC system (n-C18:0, periplasm) (__Ecoli_panGEMs__PG180abcpp)
   ATP(4-) [cytosol] + H2O [cytosol] + Phosphatidylglycerol (dioctadecanoyl, n-C18:0) [cytosol] => ADP(3-) [cytosol] + hydron [cytosol] + Phosphatidylglycerol (dioctadecanoyl, n-C18:0) [periplasm] + phosphate [cytosol]
   Genes: OHNHADJM_00900

94. Phosphatidylglycerol transport via ABC system (n-C18:1, periplasm) (__Ecoli_panGEMs__PG181abcpp)
   ATP(4-) [cytosol] + H2O [cytosol] + Phosphatidylglycerol (dioctadec-11-enoyl, n-C18:1) [cytosol] => ADP(3-) [cytosol] + hydron [cytosol] + Phosphatidylglycerol (dioctadec-11-enoyl, n-C18:1) [periplasm] + phosphate [cytosol]
   Genes: OHNHADJM_00900

95. Phosphatidylglycerophosphate transport via ABC system (n-C14:1, periplasm) (__Ecoli_panGEMs__PGP141abcpp)
   ATP(4-) [cytosol] + H2O [cytosol] + Phosphatidylglycerophosphate (ditetradec-7-enoyl, n-C14:1) [cytosol] => ADP(3-) [cytosol] + hydron [cytosol] + Phosphatidylglycerophosphate (ditetradec-7-enoyl, n-C14:1) [periplasm] + phosphate [cytosol]
   Genes: OHNHADJM_00900

96. Phosphatidylglycerophosphate transport via ABC system (n-C16:0, periplasm) (__Ecoli_panGEMs__PGP160abcpp)
   ATP(4-) [cytosol] + H2O [cytosol] + Phosphatidylglycerophosphate (dihexadecanoyl, n-C16:0) [cytosol] => ADP(3-) [cytosol] + hydron [cytosol] + Phosphatidylglycerophosphate (dihexadecanoyl, n-C16:0) [periplasm] + phosphate [cytosol]
   Genes: OHNHADJM_00900

97. Phosphatidylglycerophosphate transport via ABC system (n-C18:0, periplasm) (__Ecoli_panGEMs__PGP180abcpp)
   ATP(4-) [cytosol] + H2O [cytosol] + Phosphatidylglycerophosphate (dioctadecanoyl, n-C18:0) [cytosol] => ADP(3-) [cytosol] + hydron [cytosol] + Phosphatidylglycerophosphate (dioctadecanoyl, n-C18:0) [periplasm] + phosphate [cytosol]
   Genes: OHNHADJM_00900

98. Phosphatidylglycerol transport via ABC system (n-C12:0, periplasm) (__Ecoli_panGEMs__PG120abcpp)
   ATP(4-) [cytosol] + H2O [cytosol] + Phosphatidylglycerol (didodecanoyl, n-C12:0) [cytosol] => ADP(3-) [cytosol] + hydron [cytosol] + Phosphatidylglycerol (didodecanoyl, n-C12:0) [periplasm] + phosphate [cytosol]
   Genes: OHNHADJM_00900

99. Phosphatidylethanolamine transport via ABC system (n-C14:0, periplasm) (__Ecoli_panGEMs__PE140abcpp)
   ATP(4-) [cytosol] + H2O [cytosol] + Phosphatidylethanolamine (ditetradecanoyl, n-C14:0) [cytosol] => ADP(3-) [cytosol] + hydron [cytosol] + Phosphatidylethanolamine (ditetradecanoyl, n-C14:0) [periplasm] + phosphate [cytosol]
   Genes: OHNHADJM_00900

100. 2-Acyl-sn-glycero-3-phosphoethanolamine (n-C14:1) transporter via facilitated diffusion (periplasm) (__Ecoli_panGEMs__2AGPE141tipp)
   2-Acyl-sn-glycero-3-phosphoethanolamine (n-C14:1) [periplasm] => 2-Acyl-sn-glycero-3-phosphoethanolamine (n-C14:1) [cytosol]
   Genes: OHNHADJM_02874

101. 2-Acyl-sn-glycero-3-phosphoethanolamine (n-C16:1) transporter via facilitated diffusion (periplasm) (__Ecoli_panGEMs__2AGPE161tipp)
   2-Acyl-sn-glycero-3-phosphoethanolamine (n-C16:1) [periplasm] => 2-Acyl-sn-glycero-3-phosphoethanolamine (n-C16:1) [cytosol]
   Genes: OHNHADJM_02874

102. 2-Acyl-sn-glycero-3-phosphatidate (n-C16:1) transporter via facilitated diffusion (periplasm) (__Ecoli_panGEMs__2AGPA161tipp)
   2-hexadec-9-enoyl-sn-glycerol 3-phosphate [periplasm] => 2-hexadec-9-enoyl-sn-glycerol 3-phosphate [cytosol]
   Genes: OHNHADJM_02874

103. 2-Acyl-sn-glycero-3-phosphatidate (n-C18:1) transporter via facilitated diffusion (periplasm) (__Ecoli_panGEMs__2AGPA181tipp)
   2-octadec-11-enoyl-sn-glycerol 3-phosphate [periplasm] => 2-octadec-11-enoyl-sn-glycerol 3-phosphate [cytosol]
   Genes: OHNHADJM_02874

104. 2-Acyl-sn-glycero-3-phosphoglycerol (n-C12:0) transporter via facilitated diffusion (periplasm) (__Ecoli_panGEMs__2AGPG120tipp)
   2-Acyl-sn-glycero-3-phosphoglycerol (n-C12:0) [periplasm] => 2-Acyl-sn-glycero-3-phosphoglycerol (n-C12:0) [cytosol]
   Genes: OHNHADJM_02874

105. Phosphatidate transport via ABC system (n-C14:1, periplasm) (__Ecoli_panGEMs__PA141abcpp)
   ATP(4-) [cytosol] + H2O [cytosol] + 1,2-ditetradec-7-enoyl-sn-glycerol 3-phosphate [cytosol] => ADP(3-) [cytosol] + hydron [cytosol] + 1,2-ditetradec-7-enoyl-sn-glycerol 3-phosphate [periplasm] + phosphate [cytosol]
   Genes: OHNHADJM_00900

106. Phosphatidate transport via ABC system (n-C16:1, periplasm) (__Ecoli_panGEMs__PA161abcpp)
   ATP(4-) [cytosol] + H2O [cytosol] + 1,2-dihexadec-9-enoyl-sn-glycerol 3-phosphate [cytosol] => ADP(3-) [cytosol] + hydron [cytosol] + 1,2-dihexadec-9-enoyl-sn-glycerol 3-phosphate [periplasm] + phosphate [cytosol]
   Genes: OHNHADJM_00900

107. Phosphatidate transport via ABC system (n-C18:0, periplasm) (__Ecoli_panGEMs__PA180abcpp)
   ATP(4-) [cytosol] + H2O [cytosol] + 1,2-dioctadecanoyl-sn-glycerol 3-phosphate [cytosol] => ADP(3-) [cytosol] + hydron [cytosol] + 1,2-dioctadecanoyl-sn-glycerol 3-phosphate [periplasm] + phosphate [cytosol]
   Genes: OHNHADJM_00900

108. Phosphatidylethanolamine transport via ABC system (n-C12:0, periplasm) (__Ecoli_panGEMs__PE120abcpp)
   ATP(4-) [cytosol] + H2O [cytosol] + Phosphatidylethanolamine (didodecanoyl, n-C12:0) [cytosol] => ADP(3-) [cytosol] + hydron [cytosol] + Phosphatidylethanolamine (didodecanoyl, n-C12:0) [periplasm] + phosphate [cytosol]
   Genes: OHNHADJM_00900

109. DsbA protein reoxidation reaction (aerobic) (__Ecoli_panGEMs__DSBAO1)
   Periplasmic protein disulfide isomerase I (reduced) [periplasm] + ubiquinone-8 [cytosol] => Periplasmic protein disulfide isomerase I (oxidized) [periplasm] + ubiquinol-8 [cytosol]
   Genes: OHNHADJM_01155 and OHNHADJM_04005

110. Thiol:disulfide reductase (DsbC) (__Ecoli_panGEMs__TDSR1)
   Protein disulfide isomerase II (oxidized) [periplasm] + Fused thiol:disulfide interchange protein (reduced) [cytosol] => Protein disulfide isomerase II (reduced) [periplasm] + Fused thiol:disulfide interchange protein (oxidized) [cytosol]
   Genes: OHNHADJM_02914 and OHNHADJM_04270

111. 2-Acyl-sn-glycero-3-phosphoethanolamine (n-C18:1) transporter via facilitated diffusion (periplasm) (__Ecoli_panGEMs__2AGPE181tipp)
   2-Acyl-sn-glycero-3-phosphoethanolamine (n-C18:1) [periplasm] => 2-Acyl-sn-glycero-3-phosphoethanolamine (n-C18:1) [cytosol]
   Genes: OHNHADJM_02874

112. 2-Acyl-sn-glycero-3-phosphatidate (n-C14:0) transporter via facilitated diffusion (periplasm) (__Ecoli_panGEMs__2AGPA140tipp)
   2-tetradecanoyl-sn-glycerol 3-phosphate [periplasm] => 2-tetradecanoyl-sn-glycerol 3-phosphate [cytosol]
   Genes: OHNHADJM_02874

113. 2-Acyl-sn-glycero-3-phosphatidate (n-C16:0) transporter via facilitated diffusion (periplasm) (__Ecoli_panGEMs__2AGPA160tipp)
   2-hexadecanoyl-sn-glycerol 3-phosphate [periplasm] => 2-hexadecanoyl-sn-glycerol 3-phosphate [cytosol]
   Genes: OHNHADJM_02874

114. 2-Acyl-sn-glycero-3-phosphatidate (n-C18:0) transporter via facilitated diffusion (periplasm) (__Ecoli_panGEMs__2AGPA180tipp)
   2-octadecanoyl-sn-glycerol 3-phosphate [periplasm] => 2-octadecanoyl-sn-glycerol 3-phosphate [cytosol]
   Genes: OHNHADJM_02874

115. 2-Acyl-sn-glycero-3-phosphatidate (n-C14:1) transporter via facilitated diffusion (periplasm) (__Ecoli_panGEMs__2AGPA141tipp)
   2-tetradec-7-enoyl-sn-glycerol 3-phosphate [periplasm] => 2-tetradec-7-enoyl-sn-glycerol 3-phosphate [cytosol]
   Genes: OHNHADJM_02874

116. Phosphatidylethanolamine transport via ABC system (n-C18:1, periplasm) (__Ecoli_panGEMs__PE181abcpp)
   ATP(4-) [cytosol] + H2O [cytosol] + Phosphatidylethanolamine (dioctadec-11-enoyl, n-C18:1) [cytosol] => ADP(3-) [cytosol] + hydron [cytosol] + Phosphatidylethanolamine (dioctadec-11-enoyl, n-C18:1) [periplasm] + phosphate [cytosol]
   Genes: OHNHADJM_00900

117. Thiol:disulfide reductase (DsbG) (__Ecoli_panGEMs__TDSR2)
   Fused thiol:disulfide interchange protein (reduced) [cytosol] + Periplasmic disulfide isomerase/thiol-disulphide oxidase (oxidized) [periplasm] => Fused thiol:disulfide interchange protein (oxidized) [cytosol] + Periplasmic disulfide isomerase/thiol-disulphide oxidase (reduced) [periplasm]
   Genes: OHNHADJM_00610 and OHNHADJM_04270

118. Arabinose modified core oligosaccharide lipid A transport via ABC system (periplasm to extracellular) (__Ecoli_panGEMs__ACOLIPAabctex)
   4-Amino-4-deoxy-L-arabinose modified core oligosaccharide lipid A [periplasm] + ATP(4-) [cytosol] + H2O [cytosol] => 4-Amino-4-deoxy-L-arabinose modified core oligosaccharide lipid A [extracellular space] + ADP(3-) [cytosol] + hydron [cytosol] + phosphate [cytosol]
   Genes: OHNHADJM_04399 and OHNHADJM_04398 and OHNHADJM_03313 and OHNHADJM_03315 and OHNHADJM_03314 and OHNHADJM_00053 and OHNHADJM_00644

119. Enterobacterial common antigen (x4) core oligosaccharide lipid A transport via ABC system (periplasm to extracellular) (__Ecoli_panGEMs__ECA4COLIPAabctex)
   ATP(4-) [cytosol] + (enterobacterial common antigen)x4 core oligosaccharide lipid A [periplasm] + H2O [cytosol] => ADP(3-) [cytosol] + (enterobacterial common antigen)x4 core oligosaccharide lipid A [extracellular space] + hydron [cytosol] + phosphate [cytosol]
   Genes: OHNHADJM_04399 and OHNHADJM_04398 and OHNHADJM_03313 and OHNHADJM_03315 and OHNHADJM_03314 and OHNHADJM_00053 and OHNHADJM_00644

120. Core oligosaccharide lipid A diphosphate transport via ABC system (periplasm to extracellular) (__Ecoli_panGEMs__COLIPAPabctex)
   ATP(4-) [cytosol] + Core oligosaccharide lipid A diphosphate [periplasm] + H2O [cytosol] => ADP(3-) [cytosol] + Core oligosaccharide lipid A diphosphate [extracellular space] + hydron [cytosol] + phosphate [cytosol]
   Genes: OHNHADJM_04399 and OHNHADJM_04398 and OHNHADJM_03313 and OHNHADJM_03315 and OHNHADJM_03314 and OHNHADJM_00053 and OHNHADJM_00644

121. 23dhbsz3 Fe III transport via ABC system periplasm (__Ecoli_panGEMs__DHBSZ3FEabcpp)
   ATP(4-) [cytosol] + 2-3-dihydroxybenzoylserine trimer-Fe-III [periplasm] + H2O [cytosol] => ADP(3-) [cytosol] + 2-3-dihydroxybenzoylserine trimer-Fe-III [cytosol] + hydron [cytosol] + phosphate [cytosol]
   Genes: OHNHADJM_00593 and OHNHADJM_00594 and OHNHADJM_00595 and OHNHADJM_00597

122. FAD transporter, periplasm (__Ecoli_panGEMs__FADt)
   FAD [cytosol] => FAD [periplasm]
   Genes: OHNHADJM_02001

123. Transport of poly-?-1,6-N-acetyl-D-glucosamine (poly-?-1,6-N-acetyl-D-glucosamine synthase) (__Ecoli_panGEMs__PUACGAMtr)
   Poly-?-1,6-N-acetyl-D-glucosamine [cytosol] => Poly-?-1,6-N-acetyl-D-glucosamine [periplasm]
   Genes: OHNHADJM_00993 and OHNHADJM_00994

124. FAD transport, outer membrane (__Ecoli_panGEMs__FADtex)
   FAD [periplasm] <=> FAD [extracellular space]
   Genes: OHNHADJM_00318 or OHNHADJM_02245 or OHNHADJM_01433 or OHNHADJM_00915

125. 1-O-methyl-Beta-D-glucuronate via diffusion (extracellular) (__Ecoli_panGEMs__METGLCURtex)
   1-O-methyl-Beta-D-glucuronate [extracellular space] <=> 1-O-methyl-Beta-D-glucuronate [periplasm]
   Genes: OHNHADJM_01433 or OHNHADJM_00318 or OHNHADJM_02245 or OHNHADJM_00915

126. FMN transporter, periplasm (__Ecoli_panGEMs__FMNt)
   FMN [cytosol] => FMN [periplasm]
   Genes: OHNHADJM_02001

127. FMN transport, outer membrane (__Ecoli_panGEMs__FMNtex)
   FMN [periplasm] <=> FMN [extracellular space]
   Genes: OHNHADJM_00915 or OHNHADJM_00318 or OHNHADJM_02245 or OHNHADJM_01433

128. manganese transport in via permease (no H+) (MN2tpp:2)
   manganese(2+) [cytosol] => manganese(2+) [periplasm]
   Genes: OHNHADJM_01796

129. O16 antigen (x4) core oligosaccharide lipid A transport via ABC system (periplasm to extracellular) (__Ecoli_panGEMs__O16A4COLIPAabctex)
   ATP(4-) [cytosol] + H2O [cytosol] + (O16 antigen)x4 core oligosaccharide lipid A [periplasm] => ADP(3-) [cytosol] + hydron [cytosol] + (O16 antigen)x4 core oligosaccharide lipid A [extracellular space] + phosphate [cytosol]
   Genes: OHNHADJM_04399 and OHNHADJM_04398 and OHNHADJM_03313 and OHNHADJM_03315 and OHNHADJM_03314 and OHNHADJM_00053 and OHNHADJM_00644

130. Phosphoethanolamine lipid A transport via ABC system (periplasm to extracellular) (__Ecoli_panGEMs__ENLIPAabctex)
   ATP(4-) [cytosol] + Phosphoethanolamine KDO(2)-lipid (A) [periplasm] + H2O [cytosol] => ADP(3-) [cytosol] + Phosphoethanolamine KDO(2)-lipid (A) [extracellular space] + hydron [cytosol] + phosphate [cytosol]
   Genes: OHNHADJM_04399 and OHNHADJM_04398 and OHNHADJM_03313 and OHNHADJM_03315 and OHNHADJM_03314 and OHNHADJM_00053 and OHNHADJM_00644

131. O16 antigen (flippase, cytoplasm to periplasm) (__Ecoli_panGEMs__O16AUNDtpp)
   O16 antigen undecaprenyl diphosphate [cytosol] => O16 antigen undecaprenyl diphosphate [periplasm]
   Genes: GAP

132. Phosphoethanolamine lipid IVa transport via vector periplasm to extracellular (__Ecoli_panGEMs__ENLIPIDAt2ex)
   1' Phosphoethanolamin lipidIVa [periplasm] => Periplasmic lipid A binding protein [periplasm] + 1' Phosphoethanolamin lipidIVa [extracellular space]
   Genes: OHNHADJM_01447